Pathway: Degradation of aromatic compounds - Hydrogenibacillus sp. N12
KEGG pathway hyi01220
Organism: Hydrogenibacillus sp. N12 (Prokaryotes > Bacteria > Bacilli > Hydrogenibacillus)
The steps and any description are KEGG's general ones. This genome's genes are matched to them by orthology.
Class: Pathway map

Microorganisms are known to be capable of degrading diverse chemical substances including man-made chemicals in the environment that are mostly aromatic compounds. This diagram illustrates combination patterns of reaction modules for biodegradation of aromatic compounds, consisting of three main types of ring dihydroxylation modules, followed by meta- or ortho-cleavage modules, together with an optional preprocessing module for converting methyl group to carboxyl group on the aromatic ring.

Catechol meta-cleavage, catechol => acetyl-CoA / 4-methylcatechol => propanoyl-CoA (module M00569, complete in this genome):
Step 1: Catechol => 2-Hydroxymuconate semialdehyde. Catechol + Oxygen <=> 2-Hydroxymuconate semialdehyde (R00816, EC 1.13.11.2). Catalysed by catechol 2,3-dioxygenase: K2M58_04785, K2M58_09735.
Step 2: 2-Hydroxymuconate semialdehyde => 2-Hydroxymuconate. 2-Hydroxymuconate semialdehyde + NAD+ + H2O <=> 2-Hydroxymuconate + NADH + H+ (R02762, EC 1.2.1.85). Catalysed by aminomuconate-semialdehyde/2-hydroxymuconate-6-semialdehyde dehydrogenase: K2M58_09720.
Step 3: 2-Hydroxymuconate <=> gamma-Oxalocrotonate (R03966, EC 5.3.2.6). Catalysed by 4-oxalocrotonate tautomerase: K2M58_09695.
Step 4: gamma-Oxalocrotonate => 2-Hydroxy-2,4-pentadienoate. gamma-Oxalocrotonate <=> 2-Hydroxy-2,4-pentadienoate + CO2 (R02602, EC 4.1.1.77). Catalysed by 2-oxo-3-hexenedioate decarboxylase: K2M58_09700, K2M58_09725.
* Alternative to steps 2-4: 2-Hydroxymuconate semialdehyde => 2-Hydroxy-2,4-pentadienoate. 2-Hydroxy-2,4-pentadienoate + Formate <=> 2-Hydroxymuconate semialdehyde + H2O (R02604, EC 3.7.1.9). Catalysed by 2-hydroxymuconate-semialdehyde hydrolase: K2M58_09765.
Step 5: 2-Hydroxy-2,4-pentadienoate => 4-Hydroxy-2-oxopentanoate. 2-Hydroxy-2,4-pentadienoate + H2O <=> 4-Hydroxy-2-oxopentanoate (R02601, EC 4.2.1.80). Catalysed by 2-keto-4-pentenoate hydratase: K2M58_04705, K2M58_09705.
Step 6: 4-Hydroxy-2-oxopentanoate => Pyruvate + Acetaldehyde. Acetaldehyde + Pyruvate <=> 4-Hydroxy-2-oxopentanoate (R00750, EC 4.1.3.39). Catalysed by 4-hydroxy 2-oxovalerate aldolase: dmpG (K2M58_04700), dmpG (K2M58_09710).
Step 7: Acetaldehyde => Acetyl-CoA. Acetaldehyde + CoA + NAD+ <=> Acetyl-CoA + NADH + H+ (R00228, EC 1.2.1.10). Catalysed by acetaldehyde dehydrogenase: K2M58_04695, K2M58_09715.
Step 8: New starting compound: 4-Methylcatechol => 2-Hydroxy-5-methyl-cis,cis-muconic semialdehyde. 4-Methylcatechol + Oxygen <=> 2-Hydroxy-5-methyl-cis,cis-muconic semialdehyde (R05295, EC 1.13.11.2). Catalysed by catechol 2,3-dioxygenase: K2M58_04785, K2M58_09735.
Step 9: 2-Hydroxy-5-methyl-cis,cis-muconic semialdehyde => 2-Hydroxy-5-methyl-cis,cis-muconate. 2-Hydroxy-5-methyl-cis,cis-muconic semialdehyde + NAD+ + H2O <=> 2-Hydroxy-5-methyl-cis,cis-muconate + NADH + H+ (R05353, EC 1.2.1.85). Catalysed by aminomuconate-semialdehyde/2-hydroxymuconate-6-semialdehyde dehydrogenase: K2M58_09720.
Step 10: 2-Hydroxy-5-methyl-cis,cis-muconate <=> 2-Oxo-5-methyl-cis-muconate (R05389, EC 5.3.2.6). Catalysed by 4-oxalocrotonate tautomerase: K2M58_09695.
Step 11: 2-Oxo-5-methyl-cis-muconate => 2-Hydroxy-cis-hex-2,4-dienoate. 2-Oxo-5-methyl-cis-muconate <=> 2-Hydroxy-cis-hex-2,4-dienoate + CO2 (R05374, EC 4.1.1.77). Catalysed by 2-oxo-3-hexenedioate decarboxylase: K2M58_09700, K2M58_09725.
* Alternative to steps 9-11: 2-Hydroxy-5-methyl-cis,cis-muconic semialdehyde => 2-Hydroxy-cis-hex-2,4-dienoate. 2-Hydroxy-5-methyl-cis,cis-muconic semialdehyde + H2O <=> Formate + 2-Hydroxy-cis-hex-2,4-dienoate (R05865, EC 3.7.1.9). Catalysed by 2-hydroxymuconate-semialdehyde hydrolase: K2M58_09765.
Step 12: 2-Hydroxy-cis-hex-2,4-dienoate => 4-Hydroxy-2-oxohexanoic acid. Reaction R05864. No gene is listed for this step.
Step 13: 4-Hydroxy-2-oxohexanoic acid => Pyruvate + Propanal. Reaction R05298. No gene is listed for this step.
Step 14: Propanal => Propanoyl-CoA. Reaction R09097. No gene is listed for this step.

Homoprotocatechuate degradation, homoprotocatechuate => 2-oxohept-3-enedioate (module M00533, partly present):
Step 1: 3,4-Dihydroxyphenylacetate => 2-Hydroxy-5-carboxymethylmuconate semialdehyde. Reaction R03303. No gene is listed for this step.
Step 2: 2-Hydroxy-5-carboxymethylmuconate semialdehyde => 5-Carboxymethyl-2-hydroxymuconate. 2-Hydroxy-5-carboxymethylmuconate semialdehyde + NAD+ + H2O <=> 5-Carboxymethyl-2-hydroxymuconate + NADH + H+ (R04418, EC 1.2.1.60). Catalysed by 5-carboxymethyl-2-hydroxymuconic-semialdehyde dehydrogenase: hpaE (K2M58_06380).
Step 3: 5-Carboxymethyl-2-hydroxymuconate <=> 5-Carboxy-2-oxohept-3-enedioate (R04379, EC 5.3.3.10). Catalysed by 5-carboxymethyl-2-hydroxymuconate isomerase: K2M58_06385.
Step 4: 5-Carboxy-2-oxohept-3-enedioate => 2-Hydroxyhepta-2,4-dienedioate. 5-Carboxy-2-oxohept-3-enedioate <=> 2-Hydroxyhepta-2,4-dienedioate + CO2 (R04380, EC 4.1.1.68). Catalysed by 5-oxopent-3-ene-1,2,5-tricarboxylate decarboxylase / 2-hydroxyhepta-2,4-diene-1,7-dioate isomerase: K2M58_06390, K2M58_06395.
Step 5: 2-Hydroxyhepta-2,4-dienedioate => 2-Oxohept-3-enedioate. 2-Oxohept-3-enedioate <=> 2-Hydroxyhepta-2,4-dienedioate (R04134, EC 5.3.3.-). Catalysed by 5-oxopent-3-ene-1,2,5-tricarboxylate decarboxylase / 2-hydroxyhepta-2,4-diene-1,7-dioate isomerase: K2M58_06390, K2M58_06395.

Further reactions:
* 2-Hydroxy-6-ketononatrienedioate => 2-Hydroxy-2,4-pentadienoate. 2-Hydroxy-6-ketononatrienedioate + H2O <=> 2-Hydroxy-2,4-pentadienoate + Fumarate (R06789, EC 3.7.1.14). Catalysed by 2-hydroxy-6-oxonona-2,4-dienedioate hydrolase: K2M58_04810.
* Succinate + 2-Hydroxy-2,4-pentadienoate => 2-Hydroxy-6-oxonona-2,4-diene-1,9-dioate. 2-Hydroxy-2,4-pentadienoate + Succinate <=> 2-Hydroxy-6-oxonona-2,4-diene-1,9-dioate + H2O (R02603, EC 3.7.1.14). Catalysed by 2-hydroxy-6-oxonona-2,4-dienedioate hydrolase: K2M58_04810.
* 2,3-Dihydroxytoluene => 2-Hydroxy-6-keto-2,4-heptadienoate. 2,3-Dihydroxytoluene + Oxygen <=> 2-Hydroxy-6-keto-2,4-heptadienoate (R04089, EC 1.13.11.2). Catalysed by catechol 2,3-dioxygenase: K2M58_04785, K2M58_09735.
* Phenol => 4-Hydroxybenzoate. 4-Hydroxybenzoate <=> Phenol + CO2 (R01238, EC 4.1.1.61). Catalysed by flavin prenyltransferase: K2M58_08385.
* 4-Hydroxyphenylacetate => 3,4-Dihydroxyphenylacetate. 4-Hydroxyphenylacetate + Oxygen + NADH + H+ <=> 3,4-Dihydroxyphenylacetate + NAD+ + H2O (R02698, EC 1.14.14.9). Catalysed by 4-hydroxyphenylacetate 3-monooxygenase: K2M58_04775, hpaB (K2M58_06415), K2M58_09755; anthranilate 3-monooxygenase (FAD) / 4-hydroxyphenylacetate 3-monooxygenase: K2M58_04815.
* 3-Vinylcatechol => 2-Hydroxy-6-oxoocta-2,4,7-trienoate. 3-Vinylcatechol + Oxygen <=> 2-Hydroxy-6-oxoocta-2,4,7-trienoate (R05404, EC 1.13.11.2). Catalysed by catechol 2,3-dioxygenase: K2M58_04785, K2M58_09735.
* 2-Hydroxy-6-oxoocta-2,4,7-trienoate => Acrylic acid + 2-Hydroxy-2,4-pentadienoate. 2-Hydroxy-6-oxoocta-2,4,7-trienoate + H2O <=> 2-Hydroxy-2,4-pentadienoate + Acrylic acid (R05362, EC 3.7.1.9). Catalysed by 2-hydroxymuconate-semialdehyde hydrolase: K2M58_09765.
* 1-Hydroxymethylnaphthalene => 1-Naphthaldehyde. 1-Hydroxymethylnaphthalene + NAD+ <=> 1-Naphthaldehyde + NADH + H+ (R06917, EC 1.1.1.1). Catalysed by alcohol dehydrogenase, propanol-preferring: K2M58_04670.
* (2-Naphthyl)methanol => 2-Naphthaldehyde. (2-Naphthyl)methanol + NAD+ <=> 2-Naphthaldehyde + NADH + H+ (R06927, EC 1.1.1.1). Catalysed by alcohol dehydrogenase, propanol-preferring: K2M58_04670.

Modules complete in this genome:
* Catechol meta-cleavage, catechol => acetyl-CoA / 4-methylcatechol => propanoyl-CoA (M00569)
